One subsystem of eco_Lim_v1 (matthewmoore1/Limonene-Project), a genome-scale metabolic model of Escherichia coli str. K-12 substr. MG1655: 7 reactions and 2 genes.
The model file names no subsystems; reactions are grouped by the subsystem or pathway that their identifiers have in BiGG, VMH, KEGG or MetaCyc, so a group may be only a fragment of its pathway.

1. L-alanine reversible transport via proton symport (periplasm)
   L-Alanine [periplasm] + H+ [periplasm] <=> L-Alanine [cytoplasm] + H+ [cytoplasm]

2. L-aspartate transport in via proton symport (periplasm) reversible
   L-Aspartate [periplasm] + H+ [periplasm] <=> L-Aspartate [cytoplasm] + H+ [cytoplasm]

3. cytidine transport in via proton symport, reversible (periplasm)
   Cytidine [periplasm] + H+ [periplasm] <=> Cytidine [cytoplasm] + H+ [cytoplasm]
   Genes: xapB [b2406]

4. glycine reversible transport via proton symport (periplasm)
   Glycine [periplasm] + H+ [periplasm] <=> Glycine [cytoplasm] + H+ [cytoplasm]

5. thymidine transport in via proton symport, reversible (periplasm)
   H+ [periplasm] + Thymidine [periplasm] <=> H+ [cytoplasm] + Thymidine [cytoplasm]
   Genes: xapB [b2406]

6. uracil transport in via proton symport, reversible (periplasm)
   H+ [periplasm] + Uracil [periplasm] <=> H+ [cytoplasm] + Uracil [cytoplasm]
   Genes: rutG [b1006]

7. uridine transport in via proton symport, reversible (periplasm)
   H+ [periplasm] + Uridine [periplasm] <=> H+ [cytoplasm] + Uridine [cytoplasm]
   Genes: xapB [b2406]

Genes: xapB, rutG

Subsystem: Transport, periplasmatic